28135.5 (emmamglass/Bacterial_Pathogens_GENRE_Database): Biosynthesis of type II polyketide backbone
Organism: Segatella oris
7 reactions and 1 gene.
The model file names no subsystems; reactions are grouped by the subsystem or pathway that their identifiers have in BiGG, VMH, KEGG or MetaCyc, so a group may be only a fragment of its pathway.
The model names genes by KEGG entries, such as kphy:AOZ06_32105. These are probably homologs, not this organism's own genes.

- 9 Malonyl-CoA + Butyryl-CoA ⇌ 3,5,7,9,11,13,15,17,19-Nonaoxo-docosanoyl-[acp] + 9 CoA + 9 CO2 in the cytosol. rxn07135 (EC 2.3.1.-), encoded by kphy:AOZ06_32105.
- Acetyl-CoA + 7 Malonyl-CoA ⇌ 3,5,7,9,11,13,15-Heptaoxo-hexadecanoyl-[acp] + 7 CoA + 7 CO2 in the cytosol. rxn07125 (EC 2.3.1.-), encoded by kphy:AOZ06_32105.
- 3,5,7,9,11,13,15-Heptaoxo-hexadecanoyl-[acp] ⇌ 7,9,12-Octaketide intermediate 1 in the cytosol. R09259, encoded by kphy:AOZ06_32105.
- 8 H+ + 8 Malonyl-CoA + ACP ⇌ 8 CoA + 8 CO2 + 3,5,7,9,11,13,15-Heptaoxo-hexadecanoyl-[acp] in the cytosol. R09258 (EC 2.3.1.-), encoded by kphy:AOZ06_32105.
- 7 Malonyl-CoA + Butyryl-CoA ⇌ 3,5,7,9,11,13,15-Heptaoxo-octadecanoyl-[acp] + 7 CoA + 7 CO2 in the cytosol. rxn07127 (EC 2.3.1.-), encoded by kphy:AOZ06_32105.
- Acetyl-CoA + 9 Malonyl-CoA ⇌ 3,5,7,9,11,13,15,17,19-Nonaoxo-eicosanoyl-[acp] + 9 CoA + 9 CO2 in the cytosol. rxn07133 (EC 2.3.1.-), encoded by kphy:AOZ06_32105.
- 9 Malonyl-CoA + Propionyl-CoA ⇌ 3,5,7,9,11,13,15,17,19-Nonaoxo-henicosanoyl-[acp] + 9 CoA + 9 CO2 in the cytosol. rxn07134 (EC 2.3.1.-), encoded by kphy:AOZ06_32105.